Cardiolipin Biosynthesis CL(8:0/14:0/i-22:0/i-24:0) (SMP0674961)

Organism: Rattus norvegicus
Category: Metabolite Pathway / Metabolic
Propagated by homology from SMP0230506

Summary
Cardiolipin (CL) is an important component of the inner mitochondrial membrane where it constitutes about 20% of the total lipid composition. It is essential for the optimal function of numerous enzymes that are involved in mitochondrial energy metabolism (Wikipedia). Cardiolipin biosynthesis occurs mainly in the mitochondria, but there also exists an alternative synthesis route for CDP-diacylglycerol that takes place in the endoplasmic reticulum. This second route may supplement this pathway. All membrane-localized enzymes are coloured dark green in the image. First, dihydroxyacetone phosphate (or glycerone phosphate) from glycolysis is used by the cytosolic enzyme glycerol-3-phosphate dehydrogenase [NAD(+)] to synthesize sn-glycerol 3-phosphate. Second, the mitochondrial outer membrane enzyme glycerol-3-phosphate acyltransferase esterifies an acyl-group to the sn-1 position of sn-glycerol 3-phosphate to form 1-acyl-sn-glycerol 3-phosphate (lysophosphatidic acid or LPA). Third, the enzyme 1-acyl-sn-glycerol-3-phosphate acyltransferase converts LPA into phosphatidic acid (PA or 1,2-diacyl-sn-glycerol 3-phosphate) by esterifying an acyl-group to the sn-2 position of the glycerol backbone. PA is then transferred to the inner mitochondrial membrane to continue cardiolipin synthesis. Fourth, magnesium-dependent phosphatidate cytidylyltransferase catalyzes the conversion of PA into CDP-diacylglycerol. Fifth, CDP-diacylglycerol--glycerol-3-phosphate 3-phosphatidyltransferase synthesizes phosphatidylglycerophosphate (PGP). Sixth, phosphatidylglycerophosphatase and protein-tyrosine phosphatase dephosphorylates PGP to form phosphatidylglycerol (PG). Last, cardiolipin synthase catalyzes the synthesis of cardiolipin by transferring a phosphatidyl group from a second CDP-diacylglycerol to PG. It requires a divalent metal cation cofactor.

References
PMID 15057822, PMID 22673903, PMID 15489334, PMID 15632090